Model Exported from COBRA Toolbox (emilpaulitz/PCM): genome-scale metabolic model of an organism or community that the file does not name
File CAM_diel_sweetlove_valid.xml in the GitHub repository emilpaulitz/PCM.

The model has 1312 reactions, 1112 metabolites and 1023 genes. Metabolites by compartment: light_Plastid 206, dark_Plastid 206, dark_Cytoplasm 164, light_Cytoplasm 164, dark_Mitochondrion 55, light_Mitochondrion 55, light_Vacuole 39, dark_Vacuole 39, dark_Biomass 35, light_Biomass 35, light_Peroxisome 32, dark_Peroxisome 32, light_Extracellular 14, dark_Extracellular 14, dark_Mitochondrion innermembrane interacting with inter membrane space 4, light_Mitochondrion innermembrane interacting with inter membrane space 4, light_Mitochondrion innermembrane interacting with cristal space 4, dark_Mitochondrion innermembrane interacting with cristal space 4, pool 2, light_Mitochondrial intermembrane space 1, dark_Mitochondrial intermembrane space 1, dark_Thylakoid 1, light_Thylakoid 1.

Subsystems (reactions, genes):
- Reactions with no subsystem: 672, 116
- tRNA charging pathway: 32, 53
- Exchange and demand reactions: 30, 0
- glycolysis I: 24, 49
- formylTHF biosynthesis I: 22, 18
- histidine biosynthesis: 20, 13
- aspartate degradation II: 16, 20
- Rubisco shunt: 16, 38
- palmitate biosynthesis II (bacteria and plants): 16, 4
- lysine biosynthesis VI: 16, 12
- glyoxylate cycle: 14, 8
- chlorophyll cycle: 14, 5
- chorismate biosynthesis: 14, 20
- pentose phosphate pathway (oxidative branch): 12, 18
- tryptophan biosynthesis: 12, 18
- pentose phosphate pathway (non-oxidative branch): 12, 13
- oxidative ethanol degradation III: 10, 29
- leucine biosynthesis: 10, 12
- adenosine nucleotides less thanigreater thande novoless than/igreater than biosynthesis: 10, 16
- isoleucine biosynthesis I (from threonine): 10, 23
- proline biosynthesis I: 10, 4
- sucrose biosynthesis: 10, 17
- gluconeogenesis: 10, 14
- nitrate reduction II (assimilatory): 10, 13
- ascorbate glutathione cycle: 10, 31
- cysteine biosynthesis I: 8, 14
- aerobic respiration -- electron donor II: 8, 49
- glutamate degradation IV: 8, 10
- alanine degradation II (to D-lactate): 8, 13
- xanthophyll cycle: 8, 3
- GDP-mannose biosynthesis I: 8, 9
- photorespiration: 8, 29
- removal of superoxide radicals: 6, 17
- TCA cycle variation III (eukaryotic): 6, 8
- guanosine nucleotides less thanigreater thande novoless than/igreater than biosynthesis: 6, 8
- Calvin-Benson-Bassham cycle: 6, 5
- starch degradation: 6, 21
- serine biosynthesis: 6, 13
- urea cycle: 6, 4
- arginine biosynthesis III: 6, 5
- valine biosynthesis: 6, 11
- photosynthesis light reactions: 6, 15
- UDP-D-glucuronate biosynthesis (from less thanigreater thanmyoless than/igreater than-inositol): 6, 7
- aerobic respiration -- electron donor III: 6, 0
- fatty acid biosynthesis initiation I: 6, 18
- NAD/NADH phosphorylation and dephosphorylation: 4, 4
- superpathway of glycolysis, pyruvate dehydrogenase, TCA, and glyoxylate bypass: 4, 5
- TCA cycle variation IV: 4, 3
- starch biosynthesis: 4, 24
- UDP-D-xylose biosynthesis: 4, 39
- citrulline degradation: 4, 2
- superpathway of glyoxylate cycle: 4, 4
- sucrose degradation III: 4, 35
- sulfate reduction II (assimilatory): 4, 4
- threonine biosynthesis from homoserine: 4, 3
- cyanate degradation: 4, 16
- homoserine biosynthesis: 4, 5
- glycolysis IV (plant cytosol): 4, 6
- less thanigreater thanmyoless than/igreater than-inositol biosynthesis: 4, 14
- coniferin metabolism: 4, 15
- purine degradation III (anaerobic): 4, 1
- glycogen degradation I: 4, 6
- C4 photosynthetic carbon assimilation cycle: 4, 1
- phenylalanine biosynthesis II: 4, 5
- -phosphate biosynthesis II: 4, 1
- inosine-5&apos: 4, 1
- leucine degradation I: 2, 8
- pyrimidine ribonucleotides interconversion: 2, 8
- glycine biosynthesis IV: 2, 1
- proline degradation II: 2, 1
- pyruvate fermentation to ethanol II: 2, 28
- Fe(III)-reduction and Fe(II) transport: 2, 15
- glutamate biosynthesis V: 2, 1
- glycolate and glyoxylate degradation I: 2, 1
- sulfate reduction I (assimilatory): 2, 4
- tyrosine biosynthesis I: 2, 3
- phenylalanine biosynthesis I: 2, 2
- asparagine biosynthesis II: 2, 5
- acetyl-CoA biosynthesis (from citrate): 2, 5
- glutamate biosynthesis IV: 2, 2
- arginine biosynthesis II (acetyl cycle): 2, 1
- glycolate and glyoxylate degradation II: 2, 3
- tyrosine degradation III: 2, 9
- methionine biosynthesis I: 2, 4
- proline biosynthesis: 2, 0
- galactose degradation II: 2, 7
- fructan degradation: 2, 1
- tetrapyrrole biosynthesis I: 2, 5
- methionine biosynthesis II: 2, 0
- glycine biosynthesis III: 2, 4
- GDP-glucose biosynthesis: 2, 0
- citrulline biosynthesis: 2, 1
- xylan biosynthesis: 2, 4
- valine degradation I: 2, 8
- CDP-diacylglycerol biosynthesis I: 2, 1
- PRPP biosynthesis I: 2, 7
- tyrosine biosynthesis II: 2, 0
- glutathione redox reactions I: 2, 8
- homocysteine and cysteine interconversion: 2, 3

Biomass reaction Biomass_tx: 0.359404 pLEU + 0.248709 pARG + 0.312042 pVAL + 0.45611 pALA + 0.244231 pASP + 1.8 K + 0.0787758 pHIS + 0.108684 pMET + 0.206566 pTHR + 0.88 Ca + 0.165404 pTYR + 0.237379 pPHE + 0.58 Mg + 0.364526 pSER + 0.256442 pLYS + 0.206566 pGLY + 0.29439 pGLN + 0.29439 pGLU + 0.164931 pILE + 0.244231 pASN =>

Biomass reaction Biomass_tx: 0.359404 pLEU + 0.248709 pARG + 0.312042 pVAL + 0.45611 pALA + 0.244231 pASP + 1.8 K + 0.0787758 pHIS + 0.108684 pMET + 0.206566 pTHR + 0.88 Ca + 0.165404 pTYR + 0.237379 pPHE + 0.58 Mg + 0.364526 pSER + 0.256442 pLYS + 0.206566 pGLY + 0.29439 pGLN + 0.29439 pGLU + 0.164931 pILE + 0.244231 pASN =>